One subsystem of GCA_025148125.1 (dienerlab/2026_strain_course), a genome-scale metabolic model of an organism or community that the file does not name: 8 reactions and 4 genes.

- NAD + ACTN ⇌ H+ + NADH + DTYL in the cytosol. Acetoin:NAD+ oxidoreductase (EC 1.1.1.303), encoded by CP102267_1_219. KEGG R02343; MetaNetX MNXR107452.
- H+ + 2 Pyruvate → CO2 + ALCTT in the cytosol. pyruvate:pyruvate acetaldehydetransferase (decarboxylating) (EC 2.2.1.6), encoded by CP102267_1_2260 or CP102267_1_3136 or CP102267_1_4113. KEGG R00006; MetaNetX MNXR106335.
- ALCTT + TPP ⇌ Pyruvate + 2-Hydroxyethyl-ThPP in the cytosol. 2-Acetolactate pyruvate-lyase (carboxylating) (EC 2.2.1.6), encoded by CP102267_1_2260 or CP102267_1_3136 or CP102267_1_4113. KEGG R03050; MetaNetX MNXR107912.
- H+ + Pyruvate + TPP → CO2 + 2-Hydroxyethyl-ThPP in the cytosol. pyruvate:thiamin diphosphate acetaldehydetransferase (decarboxylating) (EC 2.2.1.6), encoded by CP102267_1_2260 or CP102267_1_3136 or CP102267_1_4113. KEGG R00014; MetaNetX MNXR102428.
- 2-Hydroxyethyl-ThPP + 2-Oxobutyrate ⇌ TPP + 2-Aceto-2-hydroxybutanoate in the cytosol. (S)-2-Aceto-2-hydroxybutanoate pyruvate-lyase (carboxylating) (EC 2.2.1.6), encoded by CP102267_1_2260 or CP102267_1_3136 or CP102267_1_4113.
- TPP + (2S)-2-hydroxy-2-methyl-3-oxobutanoate ⇌ Pyruvate + 2-Hydroxyethyl-ThPP in the cytosol. (S)-2-Acetolactate pyruvate-lyase (carboxylating) (EC 2.2.1.6), encoded by CP102267_1_2260 or CP102267_1_3136 or CP102267_1_4113.
- H+ + Pyruvate + 2-Oxobutyrate → CO2 + 2-Aceto-2-hydroxybutanoate in the cytosol. pyruvate:2-oxobutanoate acetaldehydetransferase (decarboxylating) (EC 2.2.1.6), encoded by CP102267_1_2260 or CP102267_1_3136 or CP102267_1_4113.
- H+ + 2 Pyruvate → CO2 + (2S)-2-hydroxy-2-methyl-3-oxobutanoate in the cytosol. pyruvate:pyruvate acetaldehydetransferase (decarboxylating) (EC 2.2.1.6), encoded by CP102267_1_2260 or CP102267_1_3136 or CP102267_1_4113.

Genes: CP102267_1_2260, CP102267_1_3136, CP102267_1_4113, CP102267_1_219

Subsystem: pyruvate fermentation to (S)-acetoin